Methionine and cysteine metabolism in Staphylococcus aureus M0103
Subsystem of AGORA2 Staphylococcus aureus M0103, a genome-scale metabolic model of Staphylococcus aureus M0103, version 2.01. It holds 19 reactions and 20 genes.

1. Methyltransferase (5MTHCYST), EC 2.1.1.-
   5 Methyltetrahydropteroyltri L glutamate + S-Adenosyl-L-homocysteine + proton <-> S-Adenosyl-L-methionine + Tetrahydropteroyltri L glutamate  (cytosol)
   Genes: SWQ_RS08495

2. S-adenosylhomocysteine nucleosidase reversible (AHCYSNS_r), EC 3.2.2.9
   S-Adenosyl-L-homocysteine + Water <-> Adenine + S-Ribosyl-L-homocysteine  (cytosol)
   Genes: SWQ_RS14925 and SWQ_RS14925

3. S-ribosylhomocysteine cleavage enzyme (RHCCE), EC 4.4.1.21
   S-Ribosyl-L-homocysteine -> 4,5-dihydroxy-2,3-pentanedione + L-homocysteine  (cytosol)
   Genes: SWQ_RS17710

4. Cystathionine Beta-Synthase (CYSTS), EC 4.2.1.22
   L-homocysteine + L-serine -> L-cystathionine + Water  (cytosol)
   Genes: 1157011.3.1019_5.peg or 1157011.3.964_8.peg

5. Cystathionine G-Lyase (CYSTGL), EC 4.4.1.1
   L-cystathionine + Water -> 2-Oxobutanoate + L-cysteine + Ammonium  (cytosol)
   Genes: SWQ_RS08875

6. O-succinylhomoserine lyase (elimination), reversible (SHSL4r), EC 4.2.99.9
   Water + O-Succinyl-L-homoserine <-> 2-Oxobutanoate + proton + Ammonium + Succinate  (cytosol)
   Genes: SWQ_RS08510

7. O-succinylhomoserine lyase reversible (SHSL1r), EC 4.2.99.9
   L-cysteine + O-Succinyl-L-homoserine <-> L-cystathionine + proton + Succinate  (cytosol)
   Genes: SWQ_RS08510

8. cystathionine b-lyase (CYSTL), EC 4.4.1.8
   L-cystathionine + Water -> L-homocysteine + Ammonium + Pyruvate  (cytosol)
   Genes: SWQ_RS08505

9. Methionine Synthase (METS), EC 2.1.1.13
   5-Methyltetrahydrofolate + L-homocysteine -> proton + L-methionine + 5,6,7,8-Tetrahydrofolate  (cytosol)

10. Methionine Adenosyltransferase (METAT), EC 2.5.1.6
   ATP + Water + L-methionine -> S-Adenosyl-L-methionine + hydrogenphosphate + Diphosphate  (cytosol)
   Genes: SWQ_RS15800

11. L-methionine-S-oxide reductase, reversible (METSOXR1r), EC 1.8.4.13, 1.8.4.14
   L-Methionine Sulfoxide + Reduced thioredoxin <-> Water + L-methionine + Oxidized thioredoxin  (cytosol)
   Genes: SWQ_RS06575 or SWQ_RS13775

12. cysteine synthase (Thiosulfate) (CYSS3r), EC 2.5.1.47
   O-Acetyl-L-serine + Reduced thioredoxin + thiosulfate(2-) <-> Acetate + L-cysteine + proton + Sulfite + Oxidized thioredoxin  (cytosol)
   Genes: SWQ_RS09150 or SWQ_RS07325

13. Cysteine Desulfhydrase (CYSDS), EC 4.4.1.1
   L-cysteine + Water -> Hydrogen sulfide + Ammonium + Pyruvate  (cytosol)
   Genes: SWQ_RS08875 or SWQ_RS08505

14. cysteine synthase (CYSS), EC 2.5.1.47
   O-Acetyl-L-serine + Hydrogen sulfide -> Acetate + L-cysteine + proton  (cytosol)
   Genes: 1157011.3.1019_5.peg or 1157011.3.964_8.peg

15. O-Acetyl-L-homoserine succinate-lyase (adding cysteine) (METB1), EC 2.5.1.48
   O-Acetyl-L-homoserine + L-cysteine -> Acetate + L-cystathionine + proton  (cytosol)
   Genes: 1157011.3.890.peg

16. 5 methyltetrahydropteroyltriglutamate homocysteine S methyltransferase (MTHPTGHM), EC 2.1.1.14
   5 Methyltetrahydropteroyltri L glutamate + L-homocysteine -> L-methionine + Tetrahydropteroyltri L glutamate  (cytosol)
   Genes: 1157011.3.887_18.peg

17. homoserine O-trans-acetylase (HSERTA), EC 2.3.1.31
   Acetyl-CoA + L-homoserine <-> O-Acetyl-L-homoserine + Coenzyme A  (cytosol)
   Genes: 1157011.3.555.peg

18. Serine acetyltransferase (EC 2.3.1.30) (SERATi)
   Acetyl-CoA + L-serine -> O-Acetyl-L-serine + Coenzyme A  (cytosol)
   Genes: 1157011.3.1049_1.peg or 1157011.3.1904_3.peg

19. L-Serine Ammonia-Lyase Ec:4.3.1.17 (r0060)
   L-serine -> Ammonium + Pyruvate  (cytosol)
   Genes: SWQ_RS05930 and SWQ_RS05935

Genes: SWQ_RS08495, SWQ_RS14925, SWQ_RS08875, SWQ_RS08505, 1157011.3.1019_5.peg, 1157011.3.964_8.peg, SWQ_RS09150, SWQ_RS07325, 1157011.3.555.peg, SWQ_RS15800, 1157011.3.890.peg, SWQ_RS06575, SWQ_RS13775, 1157011.3.887_18.peg, SWQ_RS17710, 1157011.3.1049_1.peg, 1157011.3.1904_3.peg, SWQ_RS08510, SWQ_RS05930, SWQ_RS05935